Membrane Lipid Metabolism in Bacillus subtilis subsp. subtilis str. 168
Subsystem of pl1_transposed_filled_constrained (YahyaFarooqi/AntiGEM), a genome-scale metabolic model of Bacillus subtilis subsp. subtilis str. 168. It holds 17 reactions and 10 genes.
The model file names no subsystems; reactions are grouped by the subsystem or pathway that their identifiers have in BiGG, VMH, KEGG or MetaCyc, so a group may be only a fragment of its pathway.

1. Acetyl-CoA C-acyltransferase (butanoyl-CoA) (r) (ACACT2r), EC 2.3.1.9, 2.3.1.16
   Acetyl-CoA + Butanoyl-CoA <=> 3-Oxohexanoyl-CoA + CoA  (cytosol)
   Genes: fadA [BSU32830]

2. 3-hydroxyacyl-CoA dehydrogenase (3-oxohexanoyl-CoA) (HACD2), EC 1.1.1.35, 1.1.1.211
   3-Oxohexanoyl-CoA + H+ + NADH <=> (S)-3-Hydroxyhexanoyl-CoA + NAD+  (cytosol)
   Genes: fadN [BSU32840]

3. 3-hydroxyacyl-CoA dehydratase (3-hydroxyhexanoyl-CoA) (ECOAH2), EC 4.2.1.17, 4.2.1.74
   (S)-3-Hydroxyhexanoyl-CoA <=> H2O + Trans-Hex-2-enoyl-CoA  (cytosol)
   Genes: fadB [BSU28540] or ldeF [BSU18220]

4. Acetyl-CoA C-acyltransferase (hexanoyl-CoA) (r) (ACACT3r), EC 2.3.1.9
   Acetyl-CoA + Hexanoyl-CoA (n-C6:0CoA) <=> 3-Oxooctanoyl-CoA + CoA  (cytosol)
   Genes: fadA [BSU32830]

5. 3-hydroxyacyl-CoA dehydrogenase (3-oxooctanoyl-CoA) (HACD3), EC 1.1.1.35, 1.1.1.211
   3-Oxooctanoyl-CoA + H+ + NADH <=> (S)-3-Hydroxyoctanoyl-CoA + NAD+  (cytosol)
   Genes: fadN [BSU32840]

6. 3-hydroxyacyl-CoA dehydratase (3-hydroxyoctanoyl-CoA) (ECOAH3), EC 4.2.1.17, 4.2.1.74
   (S)-3-Hydroxyoctanoyl-CoA <=> H2O + Trans-Oct-2-enoyl-CoA  (cytosol)
   Genes: ldeF [BSU18220] or fadB [BSU28540]

7. Acetyl-CoA C-acyltransferase (octanoyl-CoA) (r) (ACACT4r), EC 2.3.1.9, 2.3.1.16
   Acetyl-CoA + Octanoyl-CoA (n-C8:0CoA) <=> 3-Oxodecanoyl-CoA + CoA  (cytosol)
   Genes: fadA [BSU32830]

8. 3-hydroxyacyl-CoA dehydrogenase (3-oxodecanoyl-CoA) (HACD4), EC 1.1.1.35, 1.1.1.211
   3-Oxodecanoyl-CoA + H+ + NADH <=> (S)-3-Hydroxydecanoyl-CoA + NAD+  (cytosol)
   Genes: fadN [BSU32840]

9. 3-hydroxyacyl-CoA dehydratase (3-hydroxydecanoyl-CoA) (ECOAH4), EC 4.2.1.17, 4.2.1.74
   (S)-3-Hydroxydecanoyl-CoA <=> Trans-Dec-2-enoyl-CoA + H2O  (cytosol)
   Genes: ldeF [BSU18220] or fadB [BSU28540]

10. Acetyl-CoA C-acyltransferase (tetradecanoyl-CoA) (r) (ACACT7r), EC 2.3.1.9, 2.3.1.16, 2.3.1.155
   Acetyl-CoA + Tetradecanoyl-CoA (n-C14:0CoA) <=> 3-Oxohexadecanoyl-CoA + CoA  (cytosol)
   Genes: fadA [BSU32830]

11. 3-hydroxyacyl-CoA dehydrogenase (3-oxohexadecanoyl-CoA) (HACD7), EC 1.1.1.35, 1.1.1.211
   3-Oxohexadecanoyl-CoA + H+ + NADH <=> (S)-3-Hydroxyhexadecanoyl-CoA + NAD+  (cytosol)
   Genes: fadN [BSU32840]

12. 3-hydroxyacyl-CoA dehydratase (3-hydroxyhexadecanoyl-CoA) (ECOAH7), EC 4.2.1.17, 4.2.1.74
   (S)-3-Hydroxyhexadecanoyl-CoA <=> H2O + Trans-Hexadec-2-enoyl-CoA  (cytosol)
   Genes: ldeF [BSU18220] or fadB [BSU28540]

13. Acetyl-CoA C-acetyltransferase (ACACT1r), EC 2.3.1.9
   2 Acetyl-CoA <=> Acetoacetyl-CoA + CoA  (cytosol)
   Genes: mmgA [BSU24170]

14. Acetyl-CoA carboxylase (ACCOAC), EC 6.4.1.2
   Acetyl-CoA + ATP + Bicarbonate => ADP + H+ + Malonyl CoA + Phosphate  (cytosol)
   Genes: accA [BSU29200] and accD [BSU29210] and accB [BSU24350] and accC [BSU24340] and birA [BSU22440]

15. 3-hydroxyacyl-CoA dehydrogenase (3-oxododecanoyl-CoA) (HACD5), EC 1.1.1.35, 1.1.1.211
   3-Oxododecanoyl-CoA + H+ + NADH <=> (S)-3-Hydroxydodecanoyl-CoA + NAD+  (cytosol)
   Genes: fadN [BSU32840]

16. 3-hydroxyacyl-CoA dehydrogenase (3-oxotetradecanoyl-CoA) (HACD6), EC 1.1.1.35, 1.1.1.211
   3-Oxotetradecanoyl-CoA + H+ + NADH <=> (S)-3-Hydroxytetradecanoyl-CoA + NAD+  (cytosol)
   Genes: fadN [BSU32840]

17. 3-hydroxyacyl-CoA dehydratase (3-hydroxytetradecanoyl-CoA) (ECOAH6), EC 4.2.1.17, 4.2.1.74
   (S)-3-Hydroxytetradecanoyl-CoA <=> H2O + Trans-Tetradec-2-enoyl-CoA  (cytosol)
   Genes: ldeF [BSU18220] or fadB [BSU28540]

Genes: fadA, mmgA, accA, accD, accB, accC, birA, fadN, fadB, ldeF